One subsystem of P3_C2 (Mvgnu/glyclact), a genome-scale metabolic model of an organism or community that the file does not name: 21 reactions and 6 genes.
The model file names no subsystems; reactions are grouped by the subsystem or pathway that their identifiers have in BiGG, VMH, KEGG or MetaCyc, so a group may be only a fragment of its pathway.

- Betaine aldehyde + H2O + Nicotinamide adenine dinucleotide phosphate → Glycine betaine + 2 H+ + Nicotinamide adenine dinucleotide phosphate - reduced in the cytosol. Betaine-aldehyde dehydrogenase (EC 1.2.1.8), encoded by JDLLKACB_00622.
- Glycine betaine + H2O + O2 → N,N-Dimethylglycine + Formaldehyde + Hydrogen peroxide in the cytosol. Glycine betaine demethylase, no gene assigned.
- N,N-Dimethylglycine + H2O + Nicotinamide adenine dinucleotide ⇌ Formaldehyde + H+ + Nicotinamide adenine dinucleotide - reduced + Sarcosine in the cytosol. Dimethylglycine dehydrogenase, no gene assigned.
- O2 + Sarcosine + 5,6,7,8-Tetrahydrofolate → Glycine + Hydrogen peroxide + 5,10-Methylenetetrahydrofolate in the cytosol. Sarcosine oxidase  tetrahydrofolate dependent, encoded by JDLLKACB_00511.
- Choline sulfate + H2O → Choline + H+ + Sulfate in the cytosol. CHOLINE-SULFATASE-RXN (EC 3.1.6.6), no gene assigned.
- L-Carnitine + Nicotinamide adenine dinucleotide → 3 dehydrocarnitine + H+ + Nicotinamide adenine dinucleotide - reduced in the cytosol. Carnitine 3 dehydrogenase, no gene assigned.
- 3 dehydrocarnitine + Succinyl-CoA → 3 dehydrocarnitine coenzyme A + Succinate in the cytosol. 3 oxoacid CoA transferase  Succinyl CoA dehydrocarnitine, no gene assigned.
- Coenzyme A + 3 dehydrocarnitine coenzyme A ⇌ Acetyl-CoA + Glycine betaine coenzyme A in the cytosol. Glycine betaine CoA C acetyltransferase, no gene assigned.
- Glycine betaine coenzyme A + H2O → Coenzyme A + Glycine betaine + H+ in the cytosol. Glycine betaine CoA thioesterase, no gene assigned.
- Putrescine + Pyruvate → 4-Aminobutanal + L-Alanine in the cytosol. Putrescine Transaminase  pyruvate, encoded by JDLLKACB_00267.
- Gamma glutamyl gamma delta Aminovalerate acid + H2O → 5-Aminopentanoate + L-Glutamate in the cytosol. Gamma glutamyl delta amino valeric acid hydrolase, encoded by JDLLKACB_02744.
- 1,5-Diaminopentane + ATP + L-Glutamate → ADP + Gamma glutamyl cadaverine synthase + H+ + Phosphate in the cytosol. Gamma glutamyl cadaverine synthase, no gene assigned.
- Gamma glutamyl cadaverine synthase + H2O + O2 → Gamma glutamyl delta Aminopentanal + Hydrogen peroxide + Ammonium in the cytosol. Gamma glutamyl cadaverine oxidase, encoded by JDLLKACB_00880.
- Gamma glutamyl delta Aminopentanal + H2O + Nicotinamide adenine dinucleotide ⇌ Gamma glutamyl gamma delta Aminovalerate acid + 2 H+ + Nicotinamide adenine dinucleotide - reduced in the cytosol. Gamma glutamyl delta aminovalerate dehydrogenase, encoded by JDLLKACB_02743.
- 1 3 Diaminopropane + ATP + L-Glutamate → ADP + Gamma glutamyl diaminopropane + H+ + Phosphate in the cytosol. Gamma glutamyl diaminopropane synthase, no gene assigned.
- Gamma glutamyl diaminopropane + H2O + O2 → Gamma glutamyl beta Aminopropion aldehyde + Hydrogen peroxide + Ammonium in the cytosol. Gamma glutamyl diaminopropane oxidase, encoded by JDLLKACB_00880.
- Gamma glutamyl beta Aminopropion aldehyde + H2O + Nicotinamide adenine dinucleotide ⇌ Gamma glutamyl gamma beta Aminopropionate + 2 H+ + Nicotinamide adenine dinucleotide - reduced in the cytosol. Gamma glutamyl beta aminopropionate dehydrogenase, encoded by JDLLKACB_02743.
- Gamma glutamyl gamma beta Aminopropionate + H2O → Beta-Alanine + L-Glutamate in the cytosol. Gamma glutamyl beta aminopropionic acid hydrolase, encoded by JDLLKACB_02744.
- ATP + L-Glutamate + Spermidine → ADP + Gamma glutamyl spermidine + H+ + Phosphate in the cytosol. Gamma glutamyl spermidine synthase, no gene assigned.
- Gamma glutamyl spermidine + H2O + O2 → 1 3 Diaminopropane + Gamma-glutamyl-gamma-butyraldehyde + Hydrogen peroxide in the cytosol. Gamma glutamyl spermidine oxidase, encoded by JDLLKACB_00880.
- Gamma-glutamyl-gamma-butyraldehyde + H2O + Nicotinamide adenine dinucleotide ⇌ Gamma-glutamyl-gamma aminobutyric acid + 2 H+ + Nicotinamide adenine dinucleotide - reduced in the cytosol. Gamma glutamyl gamma aminobutyric acid dehydrogenase, encoded by JDLLKACB_02743.

Subsystem: Alternate Carbon and Nitrogen source, Amines and Polyamines Metabolism